# Amino sugar and nucleotide sugar metabolism - Microbacterium sp. HA-8
KEGG pathway mici00520
Organism: Microbacterium sp. HA-8 (Prokaryotes > Bacteria > Actinomycetota > Microbacterium)
Derived from the reference map by orthology, which does not show that the pathway is active here.
Class: Metabolism > Glycan biosynthesis and metabolism

## UDP-MurNAc biosynthesis, Fru-6P => UDP-MurNAc (module M00995, complete in this genome)
(1) D-Fructose 6-phosphate => D-Glucosamine 6-phosphate. L-Glutamine + D-Fructose 6-phosphate <=> L-Glutamate + D-Glucosamine 6-phosphate (R00768, EC 2.6.1.16). Catalysed by glutamine---fructose-6-phosphate transaminase (isomerizing): glmS (AB2L57_04515).
(2) D-Glucosamine 6-phosphate <=> alpha-D-Glucosamine 1-phosphate. alpha-D-Glucosamine 1-phosphate <=> D-Glucosamine 6-phosphate (R02060, EC 5.4.2.10). Catalysed by phosphoglucosamine mutase: glmM (AB2L57_04495).
(3) alpha-D-Glucosamine 1-phosphate => N-Acetyl-alpha-D-glucosamine 1-phosphate. Acetyl-CoA + alpha-D-Glucosamine 1-phosphate <=> CoA + N-Acetyl-alpha-D-glucosamine 1-phosphate (R05332, EC 2.3.1.157). Catalysed by bifunctional UDP-N-acetylglucosamine pyrophosphorylase / glucosamine-1-phosphate N-acetyltransferase: glmU (AB2L57_06695).
(4) N-Acetyl-alpha-D-glucosamine 1-phosphate => UDP-N-acetyl-alpha-D-glucosamine. UTP + N-Acetyl-alpha-D-glucosamine 1-phosphate <=> Diphosphate + UDP-N-acetyl-alpha-D-glucosamine (R00416, EC 2.7.7.23). Catalysed by bifunctional UDP-N-acetylglucosamine pyrophosphorylase / glucosamine-1-phosphate N-acetyltransferase: glmU.
(5) UDP-N-acetyl-alpha-D-glucosamine => UDP-N-acetyl-3-(1-carboxyvinyl)-D-glucosamine. Phosphoenolpyruvate + UDP-N-acetyl-alpha-D-glucosamine <=> UDP-N-acetyl-3-(1-carboxyvinyl)-D-glucosamine + Orthophosphate (R00660, EC 2.5.1.7). Catalysed by UDP-N-acetylglucosamine 1-carboxyvinyltransferase: murA (AB2L57_09925).
(6) UDP-N-acetyl-3-(1-carboxyvinyl)-D-glucosamine => UDP-N-acetylmuramate. UDP-N-acetylmuramate + NAD+ <=> UDP-N-acetyl-3-(1-carboxyvinyl)-D-glucosamine + NADH + H+ (R03191, EC 1.3.1.98). Catalysed by UDP-N-acetylmuramate dehydrogenase: AB2L57_14575. Alternatively: UDP-N-acetylmuramate + NADP+ <=> UDP-N-acetyl-3-(1-carboxyvinyl)-D-glucosamine + NADPH + H+ (R03192, EC 1.3.1.98). Catalysed by UDP-N-acetylmuramate dehydrogenase: AB2L57_14575.

## UDP-Glc biosynthesis, Glc => UDP-Glc (module M00549, complete in this genome)
(1) alpha-D-Glucose => alpha-D-Glucose 6-phosphate. ATP + alpha-D-Glucose <=> ADP + alpha-D-Glucose 6-phosphate (R01786, EC 2.7.1.2). Catalysed by glucokinase: AB2L57_04935, AB2L57_08360. Alternatively: Polyphosphate + alpha-D-Glucose <=> Polyphosphate + alpha-D-Glucose 6-phosphate (R02189, EC 2.7.1.63). Catalysed by polyphosphate glucokinase: ppgK (AB2L57_12195).
(2) alpha-D-Glucose 6-phosphate <=> D-Glucose 1-phosphate. D-Glucose 1-phosphate <=> alpha-D-Glucose 6-phosphate (R00959, EC 5.4.2.2). Catalysed by phosphoglucomutase: pgm (AB2L57_15945).
(3) D-Glucose 1-phosphate <=> UDP-glucose. UTP + D-Glucose 1-phosphate <=> Diphosphate + UDP-glucose (R00289, EC 2.7.7.9). Catalysed by UTP--glucose-1-phosphate uridylyltransferase: galU (AB2L57_05620).

## GDP-Man biosynthesis, Fru-6P => GDP-Man (module M01000, complete in this genome)
(1) D-Fructose 6-phosphate <=> D-Mannose 6-phosphate. D-Mannose 6-phosphate <=> D-Fructose 6-phosphate (R00772, EC 5.3.1.8). Catalysed by mannose-6-phosphate isomerase: manA (AB2L57_13315).
(2) D-Mannose 6-phosphate <=> D-Mannose 1-phosphate (R01818, EC 5.4.2.8). Catalysed by phosphomannomutase: AB2L57_13580.
(3) D-Mannose 1-phosphate <=> GDP-mannose. GTP + D-Mannose 1-phosphate <=> Diphosphate + GDP-mannose (R00885, EC 2.7.7.13). Catalysed by mannose-1-phosphate guanylyltransferase: AB2L57_13695.

## UDP-Gal biosynthesis, Gal => UDP-Gal (module M00554, complete in this genome)
(1) alpha-D-Galactose => alpha-D-Galactose 1-phosphate. ATP + alpha-D-Galactose <=> ADP + alpha-D-Galactose 1-phosphate (R01092, EC 2.7.1.6). Catalysed by galactokinase: galK (AB2L57_15960).
(2) alpha-D-Galactose 1-phosphate <=> UDP-alpha-D-galactose. UDP-glucose + alpha-D-Galactose 1-phosphate <=> D-Glucose 1-phosphate + UDP-alpha-D-galactose (R00955, EC 2.7.7.12). Catalysed by UDPglucose--hexose-1-phosphate uridylyltransferase: galT (AB2L57_15955).

## UDP-Galf biosynthesis, UDP-Glc => UDP-Galf (module M01004, complete in this genome)
(1) UDP-glucose <=> UDP-alpha-D-galactose (R00291, EC 5.1.3.2). Catalysed by UDP-glucose 4-epimerase: AB2L57_13420, galE (AB2L57_14105).
(2) UDP-alpha-D-galactose <=> UDP-alpha-D-galactofuranose (R00505, EC 5.4.99.9). Catalysed by UDP-galactopyranose mutase: glf (AB2L57_13360).

## Further reactions
  UDP-glucose => UDP-glucuronate. UDP-glucose + H2O + 2 NAD+ <=> UDP-glucuronate + 2 NADH + 2 H+ (R00286, EC 1.1.1.22). Catalysed by UDPglucose 6-dehydrogenase: AB2L57_00915, AB2L57_08995.
  D-Glucosamine 6-phosphate => D-Fructose 6-phosphate. D-Glucosamine 6-phosphate + H2O <=> D-Fructose 6-phosphate + Ammonia (R00765, EC 3.5.99.6). Catalysed by glucosamine-6-phosphate deaminase: AB2L57_04940.
  N-Acetyl-D-glucosamine 6-phosphate => D-Glucosamine 6-phosphate. N-Acetyl-D-glucosamine 6-phosphate + H2O <=> D-Glucosamine 6-phosphate + Acetate (R02059, EC 3.5.1.25). Catalysed by N-acetylglucosamine-6-phosphate deacetylase: AB2L57_04960.
  Chitobiose => N-Acetyl-D-glucosamine. Chitobiose + H2O <=> 2 N-Acetyl-D-glucosamine (R00022, EC 3.2.1.52). Catalysed by beta-N-acetylhexosaminidase: AB2L57_10850; hexosaminidase: AB2L57_04965.
  alpha-D-Glucose 6-phosphate <=> beta-D-Fructose 6-phosphate (R02740, EC 5.3.1.9). Catalysed by glucose-6-phosphate isomerase: AB2L57_08805.
  alpha-D-Glucose 6-phosphate <=> D-Fructose 6-phosphate (R13199, EC 5.3.1.9). Catalysed by glucose-6-phosphate isomerase: AB2L57_08805.
  D-Glucose 1-phosphate <=> ADP-glucose. ATP + D-Glucose 1-phosphate <=> Diphosphate + ADP-glucose (R00948, EC 2.7.7.27). Catalysed by glucose-1-phosphate adenylyltransferase: AB2L57_08920.
  D-Glucose 1-phosphate <=> CDP-glucose. CTP + D-Glucose 1-phosphate <=> Diphosphate + CDP-glucose (R00956, EC 2.7.7.33). Catalysed by glucose-1-phosphate cytidylyltransferase: AB2L57_03000.
  D-Glucose 1-phosphate => dTDP-glucose. dTTP + D-Glucose 1-phosphate <=> Diphosphate + dTDP-glucose (R02328, EC 2.7.7.24). Catalysed by glucose-1-phosphate thymidylyltransferase: rfbA (AB2L57_13395).
  UDP-L-arabinose <=> UDP-L-arabinofuranose (R09009, EC 5.4.99.9). Catalysed by UDP-galactopyranose mutase: glf.
  D-Fructose => D-Fructose 6-phosphate. ATP + D-Fructose <=> ADP + D-Fructose 6-phosphate (R00760, EC 2.7.1.4). Catalysed by fructokinase: AB2L57_03840, AB2L57_14745, AB2L57_17260.

## Modules complete in this genome
  UDP-Glc biosynthesis, Glc => UDP-Glc (M00549)
  UDP-Gal biosynthesis, Gal => UDP-Gal (M00554)
  UDP-GlcNAc biosynthesis, prokaryotes, Fru-6P => UDP-GlcNAc (M00909)
  UDP-MurNAc biosynthesis, Fru-6P => UDP-MurNAc (M00995)
  UDP-Galf biosynthesis, UDP-Glc => UDP-Galf (M01004)
  GDP-Man biosynthesis, Fru-6P => GDP-Man (M01000)
